One subsystem of Path2Models BMID000000141699, a genome-scale metabolic model of Nocardia farcinica (strain IFM 10152): 8 reactions and 10 genes.
The model assigns no subsystems; reactions are grouped by the KEGG pathway of their KEGG reaction, so a group may be only a fragment of its pathway. Arrows are two-way because the pipeline did not curate directions.

reaction | equation | compartment | EC | gene rule | PMID
L-gulono-1,4-lactone:oxygen 2-oxidoreductase | dioxygen + L-gulono-1,4-lactone ⇌ hydrogen peroxide + L-xylo-hex-3-ulono-1,4-lactone | intracellular | 1.1.3.24, 1.1.3.8 | NFA_RS22100 [nfa44570] | -
R00647 | H(+) + ascorbate ⇌ L-xylo-hex-3-ulono-1,4-lactone | intracellular | 1.1.3.8 | NFA_RS22100 [nfa44570] | -
D-Glucarate hydro-lyase | H2O + 5-dehydro-4-deoxy-D-glucarate(2-) ⇌ D-glucarate | intracellular | 4.2.1.40 | gudD [nfa35070] | -
D-glucarate hydro-lyase | H2O + 2-dehydro-3-deoxy-D-glucarate(2-) ⇌ D-glucarate | intracellular | 4.2.1.40 | gudD [nfa35070] | -
D-Glucuronolactone:NAD+ oxidoreductase | 3 H(+) + NADH(2-) + D-glucarate ⇌ D-glucurono-6,3-lactone + 2 H2O + NAD(+) | intracellular | 1.2.1.3 | NFA_RS06105 [nfa12040] or NFA_RS06185 [nfa12210] or adh [nfa29950] or NFA_RS23125 [nfa46630] or NFA_RS27190 [nfa54770] or amaB [nfa9820] | -
UDP-glucose:NAD+ 6-oxidoreductase | H2O + UDP-D-glucose(2-) + 2 NAD(+) ⇌ 3 H(+) + 2 NADH(2-) + UDP-alpha-D-glucuronate(3-) | intracellular | 1.1.1.22 | NFA_RS26920 [nfa54240] | -
5-Dehydro-4-deoxy-D-glucarate hydro-lyase (decarboxylating) | H(+) + 5-dehydro-4-deoxy-D-glucarate(2-) ⇌ CO(2) + H2O + 2,5-dioxopentanoate | intracellular | 4.2.1.41 | kdgD [nfa35040] | -
2,5-dioxopentanoate:NADP+ 5-oxidoreductase | H2O + NADP(+) + 2,5-dioxopentanoate ⇌ 2 H(+) + 2-oxoglutarate + NADPH | intracellular | 1.2.1.-, 1.2.1.26, 1.2.1.3 | NFA_RS06105 [nfa12040] or NFA_RS06185 [nfa12210] or adh [nfa29950] or NFA_RS23125 [nfa46630] or NFA_RS27190 [nfa54770] or amaB [nfa9820] | -

Subsystem: Ascorbate and aldarate metabolism